One subsystem of GCA_000018045.1 (dienerlab/2026_strain_course), a genome-scale metabolic model of an organism or community that the file does not name: 15 reactions and 9 genes.

1. ATP:alpha-D-glucose-1-phosphate adenylyltransferase, EC 2.7.7.27
   ATP + Glucose-1-phosphate <=> PPi + ADPglucose  (cytosol)
   Genes: CP000822_1_4027
   KEGG R00948; MetaNetX MNXR100243

2. glycogen synthase (ADPGlc), EC 2.4.1.21
   ADPglucose + glycogen(n-1) => ADP + Glycogen  (cytosol)
   Genes: CP000822_1_4026

3. 1,4-alpha-glucan branching enzyme, EC 2.4.1.18
   Amylose <=> Glycogen  (cytosol)
   Genes: CP000822_1_4029

4. alpha-D-Glucose 1-phosphate 1,6-phosphomutase, EC 5.4.2.2
   Glucose-1-phosphate <=> D-glucose-6-phosphate  (cytosol)
   Genes: CP000822_1_2044 or CP000822_1_615
   KEGG R08639; MetaNetX MNXR102548

5. D-glucose-6-phosphate aldose-ketose-isomerase, EC 5.3.1.9
   D-glucose-6-phosphate <=> D-fructose-6-phosphate  (cytosol)
   Genes: CP000822_1_3241 or CP000822_1_3507
   KEGG R00771; MetaNetX MNXR106678

6. beta-D-Glucose 6-phosphate ketol-isomerase, EC 5.3.1.9
   beta-D-Glucose 6-phosphate <=> D-fructose-6-phosphate  (cytosol)
   Genes: CP000822_1_3241 or CP000822_1_3507

7. alpha-D-Glucose 6-phosphate ketol-isomerase, EC 5.3.1.9
   D-glucose-6-phosphate <=> beta-D-Glucose 6-phosphate  (cytosol)
   Genes: CP000822_1_3241 or CP000822_1_3507

8. alpha-D-glucose 1,6-phosphomutase, EC 5.4.2.2
   Glucose-1-phosphate <=> beta-D-Glucose 6-phosphate  (cytosol)
   Genes: CP000822_1_2044 or CP000822_1_615

9. D-Ribose 1,5-phosphomutase, EC 5.4.2.2
   Ribose 1-phosphate <=> ribose-5-phosphate  (cytosol)
   Genes: CP000822_1_2044 or CP000822_1_2838 or CP000822_1_615
   MetaNetX MNXR106810

10. alpha-D-Hexose 1-phosphate 1,6-phosphomutase, EC 5.4.2.2
   alpha-D-Hexose 1-phosphate <=> alpha-D-Hexose 6-phosphate  (cytosol)
   Genes: CP000822_1_2044 or CP000822_1_615
   KEGG R03319; MetaNetX MNXR108091

11. 1,4-alpha-glucan branching enzyme (glycogen -> bglycogen), EC 2.4.1.18
   branching glycogen => Glycogen  (cytosol)
   Genes: CP000822_1_4029

12. D-Ribose 1,5-phosphomutase, EC 5.4.2.2
   Ribose 1-phosphate <=> alpha-D-Ribose 5-phosphate  (cytosol)
   Genes: CP000822_1_2044 or CP000822_1_2838 or CP000822_1_615

13. alpha-D-Glucose 6-phosphate ketol-isomerase, EC 5.3.1.9
   6-O-phosphonato-alpha-D-glucopyranose <=> 6-O-phosphonato-beta-D-fructofuranose  (cytosol)
   Genes: CP000822_1_3241 or CP000822_1_3507

14. rxn90051_c0, EC 2.4.1.21
   H2O + 4 ATP + 4 Glucose-1-phosphate => 4 PPi + 4 ADP + glycogen(n-1)  (cytosol)
   Genes: CP000822_1_4026

15. debranching enzyme, glycogen α-1,6-glucanohydrolase, EC 3.2.1.68
   H2O + Glycogen => Maltose + Amylotriose  (extracellular space)
   Genes: CP000822_1_4028

Genes: CP000822_1_3241, CP000822_1_3507, CP000822_1_4027, CP000822_1_2044, CP000822_1_615, CP000822_1_2838, CP000822_1_4029, CP000822_1_4026, CP000822_1_4028

Subsystem: starch biosynthesis